HOT1A3_BlastKOALA_KEGG_gapfill_model_SEED_model (wosnat/HOT1A3-model): Methane metabolism
Organism: an organism or community that the file does not name
6 reactions and 5 genes.
The model file names no subsystems; reactions are grouped by the subsystem or pathway that their identifiers have in BiGG, VMH, KEGG or MetaCyc, so a group may be only a fragment of its pathway.

1. ATP:D-fructose-6-phosphate 1-phosphotransferase, EC 2.7.1.11
   ATP + D-fructose-6-phosphate → ADP + H+ + D-fructose-1,6-bisphosphate  (cytosol_0)
   Genes: ACZ81_RS10020

2. D-Fructose-1,6-bisphosphate 1-phosphohydrolase, EC 3.1.3.11
   H2O + D-fructose-1,6-bisphosphate → Phosphate + D-fructose-6-phosphate  (cytosol_0)
   Genes: ACZ81_RS00890

3. D fructose 1 6 bisphosphate D glyceraldehyde 3 phosphate lyase glycerone phosphate forming, EC 4.1.2.13
   D-fructose-1,6-bisphosphate ⇌ Glycerone-phosphate + Glyceraldehyde3-phosphate  (cytosol_0)
   Genes: ACZ81_RS03955

4. S-(hydroxymethyl)glutathione dehydrogenase, EC 1.-.-.-, 1.1.1.284
   NAD + S-(Hydroxymethyl)glutathione ⇌ NADH + H+ + S-Formylglutathione  (cytosol_0)
   Genes: ACZ81_RS15075

5. S-Formylglutathione hydrolase, EC 3.1.2.12
   H2O + S-Formylglutathione ⇌ GSH + Formate + H+  (cytosol_0)
   Genes: ACZ81_RS16350

6. S-(hydroxymethyl)glutathione synthase, EC 4.4.1.22
   GSH + Formaldehyde ⇌ S-(Hydroxymethyl)glutathione  (cytosol_0)
   Genes: unknown gene

Genes: ACZ81_RS10020, ACZ81_RS00890, ACZ81_RS03955, ACZ81_RS15075, ACZ81_RS16350